Naphthalene degradation - Variovorax sp. EBFNA2
KEGG pathway vae00626
Organism: Variovorax sp. EBFNA2 (Prokaryotes > Bacteria > Betaproteobacteria > Variovorax)
Projected from a reference pathway through KEGG orthologs, so not all of it need apply to this organism.
Only part of this genome's gene assignments is listed here.
Class: Metabolism > Xenobiotics biodegradation and metabolism

Reactions:
- 1-Hydroxymethylnaphthalene => 1-Naphthaldehyde. 1-Hydroxymethylnaphthalene + NAD+ <=> 1-Naphthaldehyde + NADH + H+ (R06917, EC 1.1.1.1). Catalysed by alcohol dehydrogenase, propanol-preferring: RZE79_31040, RZE79_33035, adhP (RZE79_33095).
- (2-Naphthyl)methanol => 2-Naphthaldehyde. (2-Naphthyl)methanol + NAD+ <=> 2-Naphthaldehyde + NADH + H+ (R06927, EC 1.1.1.1). Catalysed by alcohol dehydrogenase, propanol-preferring: RZE79_31040, RZE79_33035, adhP.
